AGORA2 Escherichia coli PA4: Phenylalanine metabolism
Organism: Escherichia coli PA4
25 reactions and 24 genes.

1. 3-hydroxycinnamate hydroxylase, EC 1.14.13.-
   3-hydroxycinnamic acid + H+ + NADH + O2 -> 2,3-dihydroxicinnamic acid + H2O + NAD+  (cytosol)
   Genes: BC47_RS23135

2. 3-(3-hydroxy-phenyl)propionate hydroxylase, EC 1.14.13.-
   3-(3-hydroxy-phenyl)propionate + H+ + NADH + O2 -> 3-(2,3-Dihydroxyphenyl)propanoate + H2O + NAD+  (cytosol)
   Genes: BC47_RS23135

3. Cinnamate dioxygenase, EC 1.14.12.19, 1.14.12.-
   trans-Cinnamate + H+ + NADH + O2 -> cis-3-(3-carboxyethenyl)-3,5-cyclohexadiene-1,2-diol + NAD+  (cytosol)
   Genes: BC47_RS09580 or BC47_RS09575

4. 2,3-dihydroxycinnamate dehydrogenase, EC 1.3.1.87
   cis-3-(3-carboxyethenyl)-3,5-cyclohexadiene-1,2-diol + NAD+ -> 2,3-dihydroxicinnamic acid + H+ + NADH  (cytosol)
   Genes: BC47_RS09570

5. 3-deoxy-D-arabino-heptulosonate 7-phosphate synthetase, EC 4.1.2.15
   D-Erythrose 4-phosphate + H2O + Phosphoenolpyruvate -> 2-Dehydro-3-deoxy-D-arabino-heptonate 7-phosphate + phosphate  (cytosol)
   Genes: unknown genes and (BC47_RS14305 or BC47_RS21220 or BC47_RS09305)

6. 3-dehydroquinate synthase, EC 4.2.3.4
   2-Dehydro-3-deoxy-D-arabino-heptonate 7-phosphate -> 3-Dehydroquinate + phosphate  (cytosol)
   Genes: BC47_RS05665

7. 3-dehydroquinate dehydratase, irreversible, EC 4.2.1.10
   3-Dehydroquinate -> 3-Dehydroshikimate + H2O  (cytosol)
   Genes: BC47_RS14370

8. shikimate dehydrogenase, EC 1.1.1.25
   3-Dehydroshikimate + H+ + NADPH <-> NADP+ + Shikimate  (cytosol)
   Genes: BC47_RS06080 or BC47_RS14375

9. shikimate kinase, EC 2.7.1.71
   ATP + Shikimate -> ADP + H+ + Shikimate 5-phosphate  (cytosol)
   Genes: 1005489.3.4305_1.peg

10. 3-phosphoshikimate 1-carboxyvinyltransferase, EC 2.5.1.19
   Phosphoenolpyruvate + Shikimate 5-phosphate <-> 5-O-(1-Carboxyvinyl)-3-phosphoshikimate + phosphate  (cytosol)
   Genes: 1005489.3.1165_6.peg

11. chorismate synthase, EC 4.2.3.5
   5-O-(1-Carboxyvinyl)-3-phosphoshikimate -> chorismate + phosphate  (cytosol)
   Genes: 1005489.3.3237.peg

12. chorismate mutase, EC 5.4.99.5
   chorismate -> Prephenate  (cytosol)
   Genes: 1005489.3.3503_10_13.peg or 1005489.3.3504_10_23.peg

13. L-arogenate:2-oxoglutarate aminotransferase, EC 2.6.1.57
   L-Arogenate + Oxaloacetate <-> L-aspartate + Prephenate  (cytosol)
   Genes: 1005489.3.1185_16_21.peg or 1005489.3.1185_16_21.peg or 1005489.3.2836_20.peg or 1005489.3.5147_16.peg

14. prephenate dehydratase, EC 4.2.1.51
   H+ + Prephenate -> CO2 + H2O + keto-phenylpyruvate  (cytosol)
   Genes: 1005489.3.3503_10_13.peg

15. Phenylalanine Transaminase, EC 2.6.1.1, 2.6.1.42, 2.6.1.5, 2.6.1.57, 2.6.1.58, 2.6.1.9
   2-Oxoglutarate + L-phenylalanine <-> L-glutamate + keto-phenylpyruvate  (cytosol)
   Genes: 1005489.3.1185_16_21.peg or 1005489.3.1185_16_21.peg or 1005489.3.2836_20.peg or 1005489.3.5147_16.peg

16. 2-hydroxy-6-ketonona-2,4-dienedioic acid hydrolase, EC 3.7.1.-
   H2O + 2-Hydroxy-6-oxonona-2,4-diene-1,9-dioate -> H+ + 2-Oxopent-4-enoate + Succinate  (cytosol)
   Genes: BC47_RS23125

17. 2-oxopent-4-enoate hydratase, EC 4.2.1.80
   H2O + 2-Oxopent-4-enoate -> 4-Hydroxy-2-oxopentanoate  (cytosol)
   Genes: BC47_RS23120

18. 4-hydroxy-2-oxopentanoate aldolase, EC 4.1.3.39
   4-Hydroxy-2-oxopentanoate -> Acetaldehyde + Pyruvate  (cytosol)
   Genes: BC47_RS23110

19. 2-hydroxy-6-ketononotrienedioate hydrolase, EC 3.7.1.14
   H2O + 2-hydroxy-6-ketononatrienedioate -> Fumarate + H+ + 2-Oxopent-4-enoate  (cytosol)
   Genes: BC47_RS23125

20. Melilotate 3-monooxygenase, EC 1.14.13.4
   H+ + Melilotate + NADH + O2 -> 3-(2,3-Dihydroxyphenyl)propanoate + H2O + NAD+  (cytosol)
   Genes: BC47_RS23135

21. Phenylacetate Coenzyme A Ligase, EC 6.2.1.30
   ATP + CoA + phenylacetate -> AMP + phenylacetyl-CoA(4-) + Diphosphate  (cytosol)

22. predicted multicomponent oxygenase/reductase subunit for phenylacetic acid degradation, EC 1.14.13.149
   H2O + O2 + phenylacetyl-CoA(4-) -> cis-dihydrodiol derivative of phenylacetyl-CoA  (cytosol)

23. Beta-ketoadipyl-CoA thiolase, EC 2.3.1.16
   CoA + cis-dihydrodiol derivative of phenylacetyl-CoA + H2O -> Acetyl-CoA + 3-hydroxyadipyl-CoA  (cytosol)

24. Phenylpropanoate Dioxygenase, EC 1.14.12.19
   H+ + NADH + O2 + Phenylpropanoate -> cis-3-(3-carboxyethyl)-3,5-cyclohexadiene-1,2-diol + NAD+  (cytosol)
   Genes: BC47_RS09580 or BC47_RS09575 or (BC47_RS09565 and BC47_RS0127990)

25. 2,3-dihydroxyphenylpropionate dehydrogenase, EC 1.3.1.87
   cis-3-(3-carboxyethyl)-3,5-cyclohexadiene-1,2-diol + NAD+ -> 3-(2,3-Dihydroxyphenyl)propanoate + H+ + NADH  (cytosol)
   Genes: BC47_RS09570